lane121s003965_shovill (franciscozorrilla/soil_auxo): Lipids
Organism: an organism or community that the file does not name
12 reactions and 18 genes.
The model file names no subsystems; reactions are grouped by the subsystem or pathway that their identifiers have in BiGG, VMH, KEGG or MetaCyc, so a group may be only a fragment of its pathway.

1. Acetyl CoA C acyltransferase  decanoyl CoA, EC 2.3.1.16
   Acetyl-CoA + Decanoyl CoA <-> 3-Oxododecanoyl-CoA + CoA  (cytosol)
   Genes: contig00013_71

2. Acetyl CoA C acyltransferase  dodecanoyl CoA
   Acetyl-CoA + Dodecanoyl CoA n C120CoA <-> 3-Oxotetradecanoyl-CoA + CoA  (cytosol)
   Genes: contig00013_71

3. Acyl CoA dehydrogenase  2 methylbutnoyl CoA, EC 1.3.99.2
   2 2-Methylbutanoyl-CoA + O2 -> 2 Trans-2-Methylbut-2-enoyl-CoA + 2 H2O  (cytosol)
   Genes: contig00001_168 or contig00001_712 or contig00013_70

4. Acyl CoA dehydrogenase  decanoyl CoA, EC 1.3.99.3
   Decanoyl CoA + NAD+ <-> Trans-Dec-2-enoyl-CoA + H+ + NADH  (cytosol)
   Genes: contig00005_284 or contig00005_285

5. Acyl CoA dehydrogenase  dodecanoyl CoA
   Dodecanoyl CoA n C120CoA + NAD+ <-> H+ + NADH + Trans Dodec 2 enoyl CoA  (cytosol)
   Genes: contig00005_284 or contig00005_285

6. 3 hydroxyacyl CoA dehydratase  3 hydroxydodecanoyl CoA, EC 4.2.1.17, 4.2.1.74
   (S)-3-Hydroxydodecanoyl-CoA <-> H2O + Trans Dodec 2 enoyl CoA  (cytosol)
   Genes: contig00001_708 or contig00002_330

7. Acyl-CoA dehydrogenase (hexadecanoyl-CoA)
   NAD+ + Palmitoyl-CoA (n-C16:0CoA) <-> H+ + Trans-Hexadec-2-enoyl-CoA + NADH  (cytosol)
   Genes: contig00005_284 or contig00005_285

8. Enoyl CoA hydratase  bacterial, EC 4.2.1.17
   2-Methylprop-2-enoyl-CoA + H2O + H+ <-> S 3 Hydroxyisobutyryl CoA C25H38N7O18P3S  (cytosol)
   Genes: contig00001_708 or contig00002_330

9. 3 hydroxyacyl CoA dehydrogenase  acetoacetyl CoA, EC 1.1.1.35
   Acetoacetyl-CoA + H+ + NADH <-> S 3 Hydroxybutyryl CoA + NAD+  (cytosol)
   Genes: contig00005_286 or contig00013_72

10. 3 hydroxyacyl CoA dehydratase  3 hydroxybutanoyl CoA, EC 4.2.1.150, 4.2.1.17, 4.2.1.55
   S 3 Hydroxybutyryl CoA <-> Crotonoyl-CoA + H2O  (cytosol)
   Genes: contig00001_708 or contig00002_330

11. 3 hydroxyacyl CoA dehydrogenase
   3-Hydroxy-2-methylpropanoate + NAD+ -> H+ + S Methylmalonate semialdehyde + NADH  (cytosol)
   Genes: contig00013_72

12. B-ketoacyl synthetase (n-C14:0), EC 2.3.1.41
   Acetyl-CoA + 17 H+ + 6 Malonyl CoA + 12 NADPH -> 6 CO2 + 7 CoA + 5 H2O + 12 NADP+ + Tetradecanoate (n-C14:0)  (cytosol)
   Genes: (contig00003_138 and contig00003_139 and contig00004_102 and contig00005_181 and contig00008_59) or (contig00001_361 and contig00003_138 and contig00003_139 and contig00004_102 and contig00004_103 and contig00004_60)

Genes: contig00013_71, contig00001_168, contig00001_712, contig00013_70, contig00005_284, contig00005_285, contig00001_708, contig00002_330, contig00005_286, contig00013_72, contig00003_138, contig00003_139, contig00004_102, contig00005_181, contig00008_59, contig00001_361, contig00004_103, contig00004_60